A KEGG organism pathway
Organism: Streptomyces sp. HU2014 (Prokaryotes > Bacteria > Actinomycetota > Streptomyces)
Derived from the reference map by orthology, which does not show that the pathway is active here.
Only part of this genome's gene assignments is listed here.

## Reactions
* UDP-N-acetylmuramoyl-L-alanine => UDP-N-acetylmuramoyl-L-alanyl-D-glutamate. ATP + UDP-N-acetylmuramoyl-L-alanine + D-Glutamate <=> ADP + Orthophosphate + UDP-N-acetylmuramoyl-L-alanyl-D-glutamate (R02783, EC 6.3.2.9). Catalysed by UDP-N-acetylmuramoylalanine--D-glutamate ligase: murD (M1P56_06720).
* UDP-N-acetylmuramoyl-L-alanyl-gamma-D-glutamyl-L-lysine + D-Alanyl-D-alanine => UDPMurNAc(oyl-L-Ala-D-gamma-Glu-L-Lys-D-Ala-D-Ala). ATP + UDP-N-acetylmuramoyl-L-alanyl-gamma-D-glutamyl-L-lysine + D-Alanyl-D-alanine <=> ADP + Orthophosphate + UDPMurNAc(oyl-L-Ala-D-gamma-Glu-L-Lys-D-Ala-D-Ala) (R04573, EC 6.3.2.10). Catalysed by UDP-N-acetylmuramoyl-tripeptide--D-alanyl-D-alanine ligase: murF (M1P56_06710).
* UDPMurNAc(oyl-L-Ala-D-gamma-Glu-L-Lys-D-Ala-D-Ala) + di-trans,poly-cis-Undecaprenyl phosphate => MurAc(oyl-L-Ala-D-gamma-Glu-L-Lys-D-Ala-D-Ala)-diphospho-undecaprenol. UDPMurNAc(oyl-L-Ala-D-gamma-Glu-L-Lys-D-Ala-D-Ala) + di-trans,poly-cis-Undecaprenyl phosphate <=> UMP + MurAc(oyl-L-Ala-D-gamma-Glu-L-Lys-D-Ala-D-Ala)-diphospho-undecaprenol (R05629, EC 2.7.8.13). Catalysed by phospho-N-acetylmuramoyl-pentapeptide-transferase: mraY (M1P56_06715).
* Undecaprenyl-diphospho-N-acetylmuramoyl-(N-acetylglucosamine)-L-alanyl-gamma-D-glutamyl-L-lysyl-D-alanyl-D-alanine => Undecaprenyl-diphospho-N-acetylmuramoyl-(N-acetylglucosamine)-L-alanyl-D-isoglutaminyl-L-lysyl-D-alanyl-D-alanine. ATP + Undecaprenyl-diphospho-N-acetylmuramoyl-(N-acetylglucosamine)-L-alanyl-gamma-D-glutamyl-L-lysyl-D-alanyl-D-alanine + Ammonia <=> ADP + Orthophosphate + Undecaprenyl-diphospho-N-acetylmuramoyl-(N-acetylglucosamine)-L-alanyl-D-isoglutaminyl-L-lysyl-D-alanyl-D-alanine (R05030, EC 6.3.5.13). Catalysed by lipid II isoglutaminyl synthase (glutamine-hydrolysing): M1P56_11320.
* UDP-N-acetylmuramoyl-L-alanyl-D-glutamate => UDP-N-acetylmuramoyl-L-alanyl-gamma-D-glutamyl-meso-2,6-diaminopimelate. ATP + UDP-N-acetylmuramoyl-L-alanyl-D-glutamate + meso-2,6-Diaminoheptanedioate <=> ADP + Orthophosphate + UDP-N-acetylmuramoyl-L-alanyl-gamma-D-glutamyl-meso-2,6-diaminopimelate (R02788, EC 6.3.2.13). Catalysed by UDP-N-acetylmuramoyl-L-alanyl-D-glutamate--2,6-diaminopimelate ligase: M1P56_06705.
* UDP-N-acetylmuramoyl-L-alanyl-gamma-D-glutamyl-meso-2,6-diaminopimelate + D-Alanyl-D-alanine => UDP-N-acetylmuramoyl-L-alanyl-D-glutamyl-6-carboxy-L-lysyl-D-alanyl-D-alanine. ATP + UDP-N-acetylmuramoyl-L-alanyl-gamma-D-glutamyl-meso-2,6-diaminopimelate + D-Alanyl-D-alanine <=> ADP + Orthophosphate + UDP-N-acetylmuramoyl-L-alanyl-D-glutamyl-6-carboxy-L-lysyl-D-alanyl-D-alanine (R04617, EC 6.3.2.10). Catalysed by UDP-N-acetylmuramoyl-tripeptide--D-alanyl-D-alanine ligase: murF.
* UDP-N-acetylmuramoyl-L-alanyl-D-glutamyl-6-carboxy-L-lysyl-D-alanyl-D-alanine + di-trans,poly-cis-Undecaprenyl phosphate => Undecaprenyl-diphospho-N-acetylmuramoyl-L-alanyl-D-glutamyl-meso-2,6-diaminopimeloyl-D-alanyl-D-alanine. UDP-N-acetylmuramoyl-L-alanyl-D-glutamyl-6-carboxy-L-lysyl-D-alanyl-D-alanine + di-trans,poly-cis-Undecaprenyl phosphate <=> UMP + Undecaprenyl-diphospho-N-acetylmuramoyl-L-alanyl-D-glutamyl-meso-2,6-diaminopimeloyl-D-alanyl-D-alanine (R05630, EC 2.7.8.13). Catalysed by phospho-N-acetylmuramoyl-pentapeptide-transferase: mraY.
* D-Alanine <=> D-Alanyl-D-alanine. ATP + 2 D-Alanine <=> ADP + Orthophosphate + D-Alanyl-D-alanine (R01150, EC 6.3.2.4). Catalysed by D-alanine-D-alanine ligase: M1P56_26725.

## Other genes on the map
* mrdA (M1P56_04650): penicillin-binding protein 2 [K05515; EC 3.4.16.4]
* rodA (M1P56_04655): peptidoglycan glycosyltransferase [K05837; EC 2.4.99.28]
* M1P56_30135: D-alanyl-D-alanine carboxypeptidase [K07258; EC 3.4.16.4]

The pathway described above: Peptidoglycan biosynthesis - Streptomyces sp. HU2014
KEGG pathway sthu00550
Class: Metabolism > Glycan biosynthesis and metabolism

Peptidoglycan is a macromolecule made of long aminosugar strands cross-linked by short peptides. It forms the cell wall in bacteria surrounding the cytoplasmic membrane. The glycan strands are typically comprised of repeating N-acetylglucosamine (GlcNAc) and N-acetylmuramic acid (MurNAc) disaccharides. Each MurNAc is linked to a peptide of three to five amino acid residues. Disaccharide subunits are first assembled on the cytoplasmic side of the bacterial membrane on a polyisoprenoid anchor (lipid I and II). Polymerization of disaccharide subunits by transglycosylases and cross-linking of glycan strands by transpeptidases occur on the other side of the membrane. Bacterial cell wall biosynthesis inhibitors form a major class of antibiotics.
